A KEGG organism pathway
Organism: Peribacillus sp. S4 (Prokaryotes > Bacteria > Bacilli > Peribacillus)
Genes are placed on KEGG's reference pathway by orthology. The organism may not use every step.
Only part of this genome's gene assignments is listed here.

Reaction sequence 1 (genes listed for only part of it)
1. Pyruvate => (R)-2-Methylmalate. Reaction R07399.
2. (R)-2-Methylmalate <=> 2-Methylmaleate. (R)-2-Methylmalate <=> 2-Methylmaleate + H2O (R03896, EC 4.2.1.35). Catalysed by 3-isopropylmalate/(R)-2-methylmalate dehydratase large subunit: leuC (ACJ9PY_18825); 3-isopropylmalate/(R)-2-methylmalate dehydratase small subunit: leuD (ACJ9PY_18820).
3. 2-Methylmaleate <=> D-erythro-3-Methylmalate. 2-Methylmaleate + H2O <=> D-erythro-3-Methylmalate (R03898, EC 4.2.1.35). Catalysed by 3-isopropylmalate/(R)-2-methylmalate dehydratase large subunit: leuC; 3-isopropylmalate/(R)-2-methylmalate dehydratase small subunit: leuD.
4. D-erythro-3-Methylmalate <=> 2-Oxobutanoate. 2-Oxobutanoate + CO2 + NADH + H+ <=> D-erythro-3-Methylmalate + NAD+ (R00994, EC 1.1.1.85). Catalysed by 3-isopropylmalate dehydrogenase: leuB (ACJ9PY_18830).

Further reactions
- Pyruvate => (S)-2-Acetolactate. (S)-2-Acetolactate + CO2 <=> 2 Pyruvate (R00226, EC 2.2.1.6). Catalysed by acetolactate synthase I/II/III large subunit: ilvB (ACJ9PY_18850); acetolactate synthase I/III small subunit: ilvN (ACJ9PY_18845).
- Itaconate <=> Itaconyl-CoA. ATP + Itaconate + CoA <=> ADP + Orthophosphate + Itaconyl-CoA (R02404, EC 6.2.1.5). Catalysed by succinyl-CoA synthetase alpha subunit: sucD (ACJ9PY_08200); succinyl-CoA synthetase beta subunit: sucC (ACJ9PY_08195).

Name of this pathway: C5-Branched dibasic acid metabolism - Peribacillus sp. S4
KEGG pathway pers00660
Class: Metabolism > Carbohydrate metabolism
